KBase model GCF_001705565.1: Fatty acid biosynthesis
Organism: Xanthomonas fragariae
20 reactions and 10 genes.
The model file names no subsystems; reactions are grouped by the subsystem or pathway that their identifiers have in BiGG, VMH, KEGG or MetaCyc, so a group may be only a fragment of its pathway.

1. biotin-carboxyl-carrier-protein:carbon-dioxide ligase (ADP-forming) (rxn06672_c0), EC 6.3.4.14
   ATP + H2CO3 + Holo-[carboxylase] ⇌ ADP + Phosphate + H+ + Carboxybiotin-carboxyl-carrier protein  (cytosol)
   Genes: BER92_RS16260 and BER92_RS01260 and BER92_RS16270

2. [Acyl-carrier-protein] acetyltransferase (rxn05458_c0)
   CoA + H+ + hexadecanoyl-acp ⇌ Palmitoyl-CoA + ACP  (cytosol)
   Genes: BER92_RS14010 and BER92_RS17390

3. Malonyl-CoA:[acyl-carrier-protein] S-malonyltransferase (rxn05465_c0), EC 2.3.1.39, 2.3.1.85, 2.3.1.86
   H+ + Malonyl-CoA + ACP ⇌ CoA + Malonyl-acyl-carrierprotein-  (cytosol)
   Genes: BER92_RS14010 and BER92_RS17390

4. butyryl-[acyl-carrier protein]:malonyl-[acyl-carrier-protein] C-acyltransferase (decarboxylating) (rxn05346_c0), EC 2.3.1.179, 2.3.1.180, 2.3.1.41
   Butyryl-ACP + Malonyl-acyl-carrierprotein- → CO2 + 3-Oxohexanoyl-[acp] + ACP  (cytosol)
   Genes: (BER92_RS13995 and BER92_RS14015) or BER92_RS15805

5. (3R)-3-Hydroxyhexanoyl-[acyl-carrier-protein]:NADP+ oxidoreductase (rxn05337_c0), EC 1.1.1.100, 2.3.1.85, 2.3.1.86
   NADP + D-3-Hydroxyhexanoyl-[acp] ⇌ NADPH + 3-Oxohexanoyl-[acp]  (cytosol)
   Genes: BER92_RS14005

6. acetyl-CoA:[acyl-carrier-protein] S-acetyltransferase (rxn05349_c0), EC 2.3.1.179, 2.3.1.180, 2.3.1.38
   Acetyl-CoA + ACP ⇌ CoA + Acetyl-ACP  (cytosol)
   Genes: BER92_RS13995 and BER92_RS14015

7. Acyl-[acyl-carrier-protein]:malonyl-[acyl-carrier-protein] C-acyltransferase (decarboxylating) (rxn05347_c0), EC 2.3.1.179, 2.3.1.180, 2.3.1.41
   Malonyl-acyl-carrierprotein- + Acetyl-ACP → CO2 + Acetoacetyl-ACP + ACP  (cytosol)
   Genes: (BER92_RS13995 and BER92_RS14015) or BER92_RS15805

8. (3R)-3-Hydroxybutanoyl-[acyl-carrier protein]:NADP+ oxidoreductase (rxn05339_c0), EC 1.1.1.100, 2.3.1.85, 2.3.1.86
   NADP + (R)-3-Hydroxybutanoyl-[acyl-carrier protein] ⇌ NADPH + Acetoacetyl-ACP  (cytosol)
   Genes: BER92_RS14005

9. hexanoyl-[acyl-carrier protein]:malonyl-[acyl-carrier-protein] C-acyltransferase (decarboxylating) (rxn05350_c0), EC 2.3.1.179, 2.3.1.180, 2.3.1.41
   H+ + Hexanoyl-ACP + Malonyl-acyl-carrierprotein- → CO2 + 3-oxooctanoyl-acp + ACP  (cytosol)
   Genes: (BER92_RS13995 and BER92_RS14015) or BER92_RS15805

10. (3R)-3-Hydroxyoctanoyl-[acyl-carrier-protein]:NADP+ oxidoreductase (rxn05341_c0), EC 1.1.1.100, 2.3.1.85, 2.3.1.86
   NADP + (R)-3-Hydroxyoctanoyl-[acyl-carrier protein] ⇌ NADPH + H+ + 3-oxooctanoyl-acp  (cytosol)
   Genes: BER92_RS14005

11. Decanoyl-[acyl-carrier protein]:malonyl-[acyl-carrier-protein] C-acyltransferase (decarboxylating) (rxn05348_c0), EC 2.3.1.179, 2.3.1.180, 2.3.1.41
   Decanoyl-ACP + Malonyl-acyl-carrierprotein- → CO2 + 3-oxododecanoyl-acp + ACP  (cytosol)
   Genes: (BER92_RS13995 and BER92_RS14015) or BER92_RS15805

12. (3R)-3-Hydroxydodecanoyl-[acyl-carrier-protein]:NADP+ oxidoreductase (rxn05340_c0), EC 1.1.1.100, 2.3.1.85, 2.3.1.86
   NADP + D-3-Hydroxydodecanoyl-[acp] ⇌ NADPH + 3-oxododecanoyl-acp  (cytosol)
   Genes: BER92_RS14005

13. dodecanoyl-[acyl-carrier-protein]:malonyl-[acyl-carrier-protein] C-acyltransferase (decarboxylating) (rxn05345_c0), EC 2.3.1.179, 2.3.1.180, 2.3.1.41
   Dodecanoyl-ACP + Malonyl-acyl-carrierprotein- → CO2 + 3-oxotetradecanoyl-acp + ACP  (cytosol)
   Genes: (BER92_RS13995 and BER92_RS14015) or BER92_RS15805

14. (3R)-3-Hydroxytetradecanoyl-[acyl-carrier-protein]:NADP+ oxidoreductase (rxn05342_c0), EC 1.1.1.100, 2.3.1.85, 2.3.1.86
   NADP + HMA ⇌ NADPH + 3-oxotetradecanoyl-acp  (cytosol)
   Genes: BER92_RS14005

15. Tetradecanoyl-[acyl-carrier protein]:malonyl-[acyl-carrier-protein] C-acyltransferase (decarboxylating) (rxn05344_c0), EC 2.3.1.179, 2.3.1.180, 2.3.1.41
   Myristoyl-ACP + Malonyl-acyl-carrierprotein- → CO2 + 3-oxohexadecanoyl-acp + ACP  (cytosol)
   Genes: (BER92_RS13995 and BER92_RS14015) or BER92_RS15805

16. (3R)-3-Hydroxypalmitoyl-[acyl-carrier-protein]:NADP+ oxidoreductase (rxn05336_c0), EC 1.1.1.100, 2.3.1.85, 2.3.1.86
   NADP + R-3-hydroxypalmitoyl-acyl-carrierprotein- ⇌ NADPH + 3-oxohexadecanoyl-acp  (cytosol)
   Genes: BER92_RS14005

17. Octanoyl-[acyl-carrier protein]:malonyl-[acyl-carrier-protein] C-acyltransferase (decarboxylating) (rxn05343_c0), EC 2.3.1.179, 2.3.1.180, 2.3.1.41
   Octanoyl-ACP + Malonyl-acyl-carrierprotein- → CO2 + 3-oxodecanoyl-acp + ACP  (cytosol)
   Genes: (BER92_RS13995 and BER92_RS14015) or BER92_RS15805

18. (3R)-3-Hydroxydecanoyl-[acyl-carrier-protein]:NADP+ oxidoreductase (rxn05338_c0), EC 1.1.1.100, 2.3.1.85, 2.3.1.86
   NADP + (R)-3-Hydroxydecanoyl-[acyl-carrier protein] ⇌ NADPH + H+ + 3-oxodecanoyl-acp  (cytosol)
   Genes: BER92_RS14005

19. fatty-acid--CoA ligase (hexadecenoate), peroxisomal (rxn09450_c0)
   ATP + CoA + hexadecenoate → PPi + AMP + Hexadecenoyl-CoA  (cytosol)
   Genes: BER92_RS09425

20. Palmitate:CoA ligase (AMP-forming) (rxn00947_c0), EC 6.2.1.3
   ATP + CoA + Palmitate → PPi + AMP + H+ + Palmitoyl-CoA  (cytosol)
   Genes: BER92_RS09425